Transport, periplasmatic in Klebsiella pneumoniae subsp pneumoniae WGLW5 (part 1 of 3)
Subsystem of AGORA2 Klebsiella pneumoniae subsp pneumoniae WGLW5, a genome-scale metabolic model of Klebsiella pneumoniae subsp pneumoniae WGLW5, version 2.01. It holds 478 reactions.
Reactions are grouped by the subsystem they have in other AGORA2 strains.

reaction | equation | compartment | EC | gene rule | PMID
(S)-propane-1,2-diol diffusion extracellular to periplasm | (S)-propane-1,2-diol [extracellular] <-> (S)-propane-1,2-diol [periplasm] | several | - | - | -
S-Propane-1,2-diol facilitated transport, periplasmatic | (S)-propane-1,2-diol [periplasm] <-> (S)-propane-1,2-diol [cytoplasm] | several | - | - | -
Propane-1,3-diol diffusion extracellular to periplasm | Propane-1,3-diol [extracellular] <-> Propane-1,3-diol [periplasm] | several | - | - | -
1,3-propanediol transporter via diffusion, periplasmatic | Propane-1,3-diol [periplasm] <-> Propane-1,3-diol [cytoplasm] | several | - | - | -
1,5-Diaminopentane diffusion extracellular to periplasm | 1,5-Diaminopentane [extracellular] <-> 1,5-Diaminopentane [periplasm] | several | - | - | -
Lysine/Cadaverine antiporter, periplasmatic | 1,5-Diaminopentane [cytoplasm] + H+ [periplasm] + L-lysine [periplasm] <-> 1,5-Diaminopentane [periplasm] + H+ [cytoplasm] + L-lysine [cytoplasm] | several | - | - | -
L-lysine reversible transport via proton symport, periplasmatic | H+ [periplasm] + L-lysine [periplasm] <-> H+ [cytoplasm] + L-lysine [cytoplasm] | several | - | - | -
L-lysine transport out via proton antiport (cytoplasm to extracellular), periplasmatic | H+ [periplasm] + L-lysine [cytoplasm] -> H+ [cytoplasm] + L-lysine [periplasm] | several | - | - | -
L-lysine diffusion extracellular to periplasm | L-lysine [extracellular] <-> L-lysine [periplasm] | several | - | - | -
L-lysine transport via ABC system, periplasmatic | ATP [cytoplasm] + H2O [cytoplasm] + L-lysine [periplasm] -> ADP [cytoplasm] + H+ [cytoplasm] + L-lysine [cytoplasm] + phosphate [cytoplasm] | several | 3.6.3.21 | - | -
1,5-Diaminopentane (cadaverine) export, periplasmatic | 1,5-Diaminopentane [cytoplasm] -> 1,5-Diaminopentane [periplasm] | several | - | - | -
meso-2,6-Diaminoheptanedioate diffusion extracellular to periplasm | meso-2,6-Diaminoheptanedioate [extracellular] <-> meso-2,6-Diaminoheptanedioate [periplasm] | several | - | - | -
meso-2,6-Diaminoheptanedioate transport via proton symport, reversible, periplasmatic | meso-2,6-Diaminoheptanedioate [periplasm] + H+ [periplasm] <-> meso-2,6-Diaminoheptanedioate [cytoplasm] + H+ [cytoplasm] | several | - | - | -
2-Dehydro-3-deoxy-D-gluconate diffusion extracellular to periplasm | 2-Dehydro-3-deoxy-D-gluconate [extracellular] <-> 2-Dehydro-3-deoxy-D-gluconate [periplasm] | several | - | - | -
2-dehydro-3-deoxy-D-gluconate transport via proton symport, reversible, periplasmatic | 2-Dehydro-3-deoxy-D-gluconate [periplasm] + H+ [periplasm] <-> 2-Dehydro-3-deoxy-D-gluconate [cytoplasm] + H+ [cytoplasm] | several | - | - | -
(3,4-dihydroxyphenyl)acetate diffusion extracellular to periplasm | (3,4-dihydroxyphenyl)acetate [extracellular] <-> (3,4-dihydroxyphenyl)acetate [periplasm] | several | - | - | -
(3,4-dihydroxyphenyl)acetate transport in via proton symport reversible, periplasmatic | (3,4-dihydroxyphenyl)acetate [periplasm] + H+ [periplasm] <-> (3,4-dihydroxyphenyl)acetate [cytoplasm] + H+ [cytoplasm] | several | - | - | -
3-Hydroxyphenylacetate diffusion extracellular to periplasm | 3-Hydroxyphenylacetate [extracellular] <-> 3-Hydroxyphenylacetate [periplasm] | several | - | - | -
3-Hydroxyphenylacetate transport in via proton symport reversible, periplasmatic | 3-Hydroxyphenylacetate [periplasm] + H+ [periplasm] <-> 3-Hydroxyphenylacetate [cytoplasm] + H+ [cytoplasm] | several | - | - | -
4-Aminobutanoate diffusion extracellular to periplasm | 4-Aminobutanoate [extracellular] <-> 4-Aminobutanoate [periplasm] | several | - | - | -
Transport of 4-Aminobutyrate  via Proton Symport, Reversible, periplasmatic | 4-Aminobutanoate [periplasm] + H+ [periplasm] <-> 4-Aminobutanoate [cytoplasm] + H+ [cytoplasm] | several | - | - | -
(4-hydroxyphenyl)acetaldehyde diffusion extracellular to periplasm | (4-hydroxyphenyl)acetaldehyde [extracellular] <-> (4-hydroxyphenyl)acetaldehyde [periplasm] | several | - | - | -
(4-hydroxyphenyl)acetaldehyde transport in via proton symport reversible, periplasmatic | (4-hydroxyphenyl)acetaldehyde [periplasm] + H+ [periplasm] <-> (4-hydroxyphenyl)acetaldehyde [cytoplasm] + H+ [cytoplasm] | several | - | - | -
5-aminosalicylic acid (Mesalamine) diffusion extracellular to periplasm | 5-Aminosalicylic Acid (Mesalamine) [extracellular] <-> 5-Aminosalicylic Acid (Mesalamine) [periplasm] | several | - | - | -
5-aminosalicylic acid permease, periplasmatic | 5-Aminosalicylic Acid (Mesalamine) [periplasm] <-> 5-Aminosalicylic Acid (Mesalamine) [cytoplasm] | several | - | - | -
5-Fluorouracil diffusion extracellular to periplasm | 5-Fluorouracil [extracellular] <-> 5-Fluorouracil [periplasm] | several | - | - | -
5-Fluorouracil transport via Faciliated Diffusion, periplasmatic | 5-Fluorouracil [periplasm] <-> 5-Fluorouracil [cytoplasm] | several | - | - | -
7-Aminoclonazepam diffusion extracellular to periplasm | 7-Aminoclonazepam [extracellular] <-> 7-Aminoclonazepam [periplasm] | several | - | - | -
L-arabinitol diffusion extracellular to periplasm | L-arabinitol [extracellular] <-> L-arabinitol [periplasm] | several | - | - | -
L-Arabitol Transport in via Proton Symporter, periplasmatic | L-arabinitol [periplasm] + H+ [periplasm] <-> L-arabinitol [cytoplasm] + H+ [cytoplasm] | several | - | - | -
N-Acetyl-5-Aminosalicylic Acid permease, periplasmatic | N-Acetyl-5-Aminosalicylic Acid [cytoplasm] <-> N-Acetyl-5-Aminosalicylic Acid [periplasm] | several | - | - | -
N-Acetyl-5-Aminosalicylic Acid diffusion extracellular to periplasm | N-Acetyl-5-Aminosalicylic Acid [extracellular] <-> N-Acetyl-5-Aminosalicylic Acid [periplasm] | several | - | - | -
acetoacetate diffusion extracellular to periplasm | Acetoacetate [extracellular] <-> Acetoacetate [periplasm] | several | - | - | -
Acetoacetate Transport via Proton Symport, periplasmatic | Acetoacetate [periplasm] + H+ [periplasm] <-> Acetoacetate [cytoplasm] + H+ [cytoplasm] | several | - | - | -
acetaldehyde diffusion extracellular to periplasm | Acetaldehyde [extracellular] <-> Acetaldehyde [periplasm] | several | - | - | -
Acetaldehyde Reversible Transport, periplasmatic | Acetaldehyde [periplasm] <-> Acetaldehyde [cytoplasm] | several | - | - | -
N-acetyl-D-glucosamine diffusion extracellular to periplasm | N-acetyl-D-glucosamine [extracellular] <-> N-acetyl-D-glucosamine [periplasm] | several | - | - | -
N-Acetyl-D-glucosamine transport via PEP:Pyr PTS, periplasmatic | N-acetyl-D-glucosamine [periplasm] + Phosphoenolpyruvate [cytoplasm] -> N-acetyl-D-glucosamine 6-phosphate(2-) [cytoplasm] + Pyruvate [cytoplasm] | several | - | - | -
N-Acetylisoniazid permease, periplasmatic | N-Acetylisoniazid [cytoplasm] <-> N-Acetylisoniazid [periplasm] | several | - | - | -
N-Acetylisoniazid diffusion extracellular to periplasm | N-Acetylisoniazid [extracellular] <-> N-Acetylisoniazid [periplasm] | several | - | - | -
(R)-Acetoin diffusion extracellular to periplasm | (R)-Acetoin [extracellular] <-> (R)-Acetoin [periplasm] | several | - | - | -
R acetoin diffusion, periplasmatic | (R)-Acetoin [periplasm] <-> (R)-Acetoin [cytoplasm] | several | - | - | -
acetate diffusion extracellular to periplasm | Acetate [extracellular] <-> Acetate [periplasm] | several | - | - | -
acetate transporter, periplasmatic | Acetate [periplasm] <-> Acetate [cytoplasm] | several | - | - | -
Adenosine diffusion extracellular to periplasm | Adenosine [extracellular] <-> Adenosine [periplasm] | several | - | - | -
Adenosine Transport Cnt3, periplasmatic | Adenosine [periplasm] + H+ [periplasm] <-> Adenosine [cytoplasm] + H+ [cytoplasm] | several | - | - | -
Adenosylcobalamin diffusion extracellular to periplasm | Adenosylcobalamin [extracellular] <-> Adenosylcobalamin [periplasm] | several | - | - | -
Adenosylcobalamin transport via ABC system, periplasmatic | Adenosylcobalamin [periplasm] + ATP [cytoplasm] + H2O [cytoplasm] -> Adenosylcobalamin [cytoplasm] + ADP [cytoplasm] + H+ [cytoplasm] + phosphate [cytoplasm] | several | - | - | -
Release of B12 by SIMPle Diffusion, periplasmatic | Adenosylcobalamin [cytoplasm] -> Adenosylcobalamin [periplasm] | several | - | - | -
2-Oxoglutarate diffusion extracellular to periplasm | 2-Oxoglutarate [extracellular] <-> 2-Oxoglutarate [periplasm] | several | - | - | -
2-oxoglutarate reversible transport via symport, periplasmatic | 2-Oxoglutarate [periplasm] + H+ [periplasm] <-> 2-Oxoglutarate [cytoplasm] + H+ [cytoplasm] | several | - | - | -
L-alanyl-L-aspartate diffusion extracellular to periplasm | L-alanyl-L-aspartate [extracellular] <-> L-alanyl-L-aspartate [periplasm] | several | - | - | -
L-alanyl-L-aspartate transport via ABC system, periplasmatic | L-alanyl-L-aspartate [periplasm] + ATP [cytoplasm] + H2O [cytoplasm] -> ADP [cytoplasm] + L-alanyl-L-aspartate [cytoplasm] + H+ [cytoplasm] + phosphate [cytoplasm] | several | - | - | -
L-alanyl-L-glutamine diffusion extracellular to periplasm | L-alanyl-L-glutamine [extracellular] <-> L-alanyl-L-glutamine [periplasm] | several | - | - | -
L-alanyl-L-glutamine transport via ABC system, periplasmatic | L-alanyl-L-glutamine [periplasm] + ATP [cytoplasm] + H2O [cytoplasm] -> ADP [cytoplasm] + L-alanyl-L-glutamine [cytoplasm] + H+ [cytoplasm] + phosphate [cytoplasm] | several | - | - | -
L-alanyl-L-glutamate diffusion extracellular to periplasm | L-alanyl-L-glutamate [extracellular] <-> L-alanyl-L-glutamate [periplasm] | several | - | - | -
L-alanyl-L-glutamate transport via ABC system, periplasmatic | L-alanyl-L-glutamate [periplasm] + ATP [cytoplasm] + H2O [cytoplasm] -> ADP [cytoplasm] + L-alanyl-L-glutamate [cytoplasm] + H+ [cytoplasm] + phosphate [cytoplasm] | several | - | - | -
L-alanylglycine diffusion extracellular to periplasm | L-alanylglycine [extracellular] <-> L-alanylglycine [periplasm] | several | - | - | -
L-alanylglycine transport via ABC system, periplasmatic | L-alanylglycine [periplasm] + ATP [cytoplasm] + H2O [cytoplasm] -> ADP [cytoplasm] + L-alanylglycine [cytoplasm] + H+ [cytoplasm] + phosphate [cytoplasm] | several | - | - | -
L-alanyl-L-histidine diffusion extracellular to periplasm | L-alanyl-L-histidine [extracellular] <-> L-alanyl-L-histidine [periplasm] | several | - | - | -
L-alanyl-L-histidine transport via ABC system, periplasmatic | L-alanyl-L-histidine [periplasm] + ATP [cytoplasm] + H2O [cytoplasm] -> ADP [cytoplasm] + L-alanyl-L-histidine [cytoplasm] + H+ [cytoplasm] + phosphate [cytoplasm] | several | - | - | -
L-alanyl-L-leucine diffusion extracellular to periplasm | L-alanyl-L-leucine [extracellular] <-> L-alanyl-L-leucine [periplasm] | several | - | - | -
L-alanyl-L-leucine transport via ABC system, periplasmatic | L-alanyl-L-leucine [periplasm] + ATP [cytoplasm] + H2O [cytoplasm] -> ADP [cytoplasm] + L-alanyl-L-leucine [cytoplasm] + H+ [cytoplasm] + phosphate [cytoplasm] | several | - | - | -
L-alanyl-L-threonine diffusion extracellular to periplasm | L-alanyl-L-threonine [extracellular] <-> L-alanyl-L-threonine [periplasm] | several | - | - | -
L-alanyl-L-threonine transport via ABC system, periplasmatic | L-alanyl-L-threonine [periplasm] + ATP [cytoplasm] + H2O [cytoplasm] -> ADP [cytoplasm] + L-alanyl-L-threonine [cytoplasm] + H+ [cytoplasm] + phosphate [cytoplasm] | several | - | - | -
D-alanine diffusion extracellular to periplasm | D-alanine [extracellular] <-> D-alanine [periplasm] | several | - | - | -
D-Alanine Transport via Proton Symport, periplasmatic | D-alanine [periplasm] + H+ [periplasm] <-> D-alanine [cytoplasm] + H+ [cytoplasm] | several | - | - | -
L-alanine diffusion extracellular to periplasm | L-alanine [extracellular] <-> L-alanine [periplasm] | several | - | - | -
L-Alanine Reversible Transport via Proton Symport, periplasmatic | L-alanine [periplasm] + H+ [periplasm] <-> L-alanine [cytoplasm] + H+ [cytoplasm] | several | - | - | -
Allantoin diffusion extracellular to periplasm | Allantoin [extracellular] <-> Allantoin [periplasm] | several | - | - | -
Allatoin transport in via proton symport, periplasmatic | Allantoin [periplasm] + H+ [periplasm] <-> Allantoin [cytoplasm] + H+ [cytoplasm] | several | - | - | -
7-Amino Nitrozepam diffusion extracellular to periplasm | 7-Amino Nitrozepam [extracellular] <-> 7-Amino Nitrozepam [periplasm] | several | - | - | -
Arabinotriose diffusion extracellular to periplasm | Arabinotriose [extracellular] <-> Arabinotriose [periplasm] | several | - | - | -
L-arabinose diffusion extracellular to periplasm | L-arabinose [extracellular] <-> L-arabinose [periplasm] | several | - | - | -
L-arabinose transport via ABC system, periplasmatic | L-arabinose [periplasm] + ATP [cytoplasm] + H2O [cytoplasm] -> ADP [cytoplasm] + L-arabinose [cytoplasm] + H+ [cytoplasm] + phosphate [cytoplasm] | several | 3.6.3.17 | - | -
Arbutin diffusion extracellular to periplasm | Arbutin [extracellular] <-> Arbutin [periplasm] | several | - | - | -
arbutin transport via PEP:Pyr PTS, periplasmatic | Arbutin [periplasm] + Phosphoenolpyruvate [cytoplasm] -> Arbutin 6-phosphate [cytoplasm] + Pyruvate [cytoplasm] | several | - | - | -
L-arginine diffusion extracellular to periplasm | L-arginine [extracellular] <-> L-arginine [periplasm] | several | - | - | -
L-arginine transport via ABC system, periplasmatic | L-arginine [periplasm] + ATP [cytoplasm] + H2O [cytoplasm] -> ADP [cytoplasm] + L-arginine [cytoplasm] + H+ [cytoplasm] + phosphate [cytoplasm] | several | 3.6.3.21 | - | -
Y+Lat2 Utilized Transport, periplasmatic | L-arginine [periplasm] + Ornithine [cytoplasm] <-> L-arginine [cytoplasm] + Ornithine [periplasm] | several | - | - | -
ornithine transport via ABC system, periplasmatic | ATP [cytoplasm] + H2O [cytoplasm] + Ornithine [periplasm] -> ADP [cytoplasm] + H+ [cytoplasm] + Ornithine [cytoplasm] + phosphate [cytoplasm] | several | 3.6.3.21 | - | -
Ornithine diffusion extracellular to periplasm | Ornithine [extracellular] <-> Ornithine [periplasm] | several | - | - | -
arsenite diffusion extracellular to periplasm | arsenite [extracellular] <-> arsenite [periplasm] | several | - | - | -
arsenite transport via diffusion, periplasmatic | arsenite [periplasm] <-> arsenite [cytoplasm] | several | - | - | -
arsenate diffusion extracellular to periplasm | arsenate [extracellular] <-> arsenate [periplasm] | several | - | - | -
Arsenate transport via permease, periplasmatic | arsenate [periplasm] <-> arsenate [cytoplasm] | several | - | - | -
L-aspartate diffusion extracellular to periplasm | L-aspartate [extracellular] <-> L-aspartate [periplasm] | several | - | - | -
L-aspartate transport via ABC system, periplasmatic | L-aspartate [periplasm] + ATP [cytoplasm] + H2O [cytoplasm] -> ADP [cytoplasm] + L-aspartate [cytoplasm] + H+ [cytoplasm] + phosphate [cytoplasm] | several | 3.6.3.21 | - | -
Aspartate transport via proton symport (2 H) irreversible, periplasmatic | L-aspartate [periplasm] + 2 H+ [periplasm] -> L-aspartate [cytoplasm] + 2 H+ [cytoplasm] | several | - | - | -
L-asparate transport via proton symport (3 H), periplasmatic | L-aspartate [periplasm] + 3 H+ [periplasm] -> L-aspartate [cytoplasm] + 3 H+ [cytoplasm] | several | - | - | -
(R)-3-hydroxybutyrate diffusion extracellular to periplasm | (R)-3-hydroxybutyrate [extracellular] <-> (R)-3-hydroxybutyrate [periplasm] | several | - | - | -
Transport of (R)-3-hydroxybutanoate [extraorganism-cytosol](passive), periplasmatic | (R)-3-hydroxybutyrate [periplasm] <-> (R)-3-hydroxybutyrate [cytoplasm] | several | - | - | -
R 2 3 Butanediol diffusion extracellular to periplasm | R R 2 3 Butanediol [extracellular] <-> R R 2 3 Butanediol [periplasm] | several | - | - | -
R R butanediol transport inout via diffusion reversible, periplasmatic | R R 2 3 Butanediol [cytoplasm] <-> R R 2 3 Butanediol [periplasm] | several | - | - | -
butanesulfonate diffusion extracellular to periplasm | butanesulfonate [extracellular] <-> butanesulfonate [periplasm] | several | - | - | -
butanesulfonate transport via ABC system, periplasmatic | ATP [cytoplasm] + butanesulfonate [periplasm] + H2O [cytoplasm] -> ADP [cytoplasm] + butanesulfonate [cytoplasm] + H+ [cytoplasm] + phosphate [cytoplasm] | several | - | - | -
butyrate diffusion extracellular to periplasm | Butyrate [extracellular] <-> Butyrate [periplasm] | several | - | - | -
Butyrate Transport via Proton Symport, Reversible, periplasmatic | Butyrate [periplasm] + H+ [periplasm] <-> Butyrate [cytoplasm] + H+ [cytoplasm] | several | - | - | -
Benzamide transport via proton symport, periplasm | Benzamide [periplasm] + H+ [periplasm] <-> Benzamide [cytoplasm] + H+ [cytoplasm] | several | - | - | -
beta-glucuronidase reaction product export Benzoate, periplasmatic | benzoate [cytoplasm] -> benzoate [periplasm] | several | - | - | -
benzoate diffusion extracellular to periplasm | benzoate [extracellular] <-> benzoate [periplasm] | several | - | - | -
chenodeoxycholate diffusion extracellular to periplasm | chenodeoxycholate [extracellular] <-> chenodeoxycholate [periplasm] | several | - | - | -
calcium(2+) diffusion extracellular to periplasm | calcium(2+) [extracellular] <-> calcium(2+) [periplasm] | several | 3.6.3.8 | - | -
Calcium transport via proton antiport, irreversible, periplasmatic | calcium(2+) [periplasm] + H+ [cytoplasm] -> calcium(2+) [cytoplasm] + H+ [periplasm] | several | - | - | -
Cob(I)alamin diffusion extracellular to periplasm | Cob(I)alamin [extracellular] <-> Cob(I)alamin [periplasm] | several | - | - | -
Cob(1)alamin transport via ABC system, periplasmatic | ATP [cytoplasm] + Cob(I)alamin [periplasm] + H2O [cytoplasm] -> ADP [cytoplasm] + Cob(I)alamin [cytoplasm] + H+ [cytoplasm] + phosphate [cytoplasm] | several | 3.6.3.33 | - | -
Cobalamin secretion, periplasmatic | Cob(I)alamin [cytoplasm] -> Cob(I)alamin [periplasm] | several | - | - | -
Cob(II)alamin diffusion extracellular to periplasm | Cob(II)alamin [extracellular] <-> Cob(II)alamin [periplasm] | several | - | - | -
Cob(II)alamin transport via ABC system, periplasmatic | ATP [cytoplasm] + Cob(II)alamin [periplasm] + H2O [cytoplasm] -> ADP [cytoplasm] + Cob(II)alamin [cytoplasm] + H+ [cytoplasm] + phosphate [cytoplasm] | several | - | - | -
cadmium transport out via ABC system, periplasmatic | ATP [cytoplasm] + Cadmium [cytoplasm] + H2O [cytoplasm] -> ADP [cytoplasm] + Cadmium [periplasm] + H+ [cytoplasm] + phosphate [cytoplasm] | several | - | - | -
Cadmium diffusion extracellular to periplasm | Cadmium [extracellular] <-> Cadmium [periplasm] | several | - | - | -
cellobiose diffusion extracellular to periplasm | cellobiose [extracellular] <-> cellobiose [periplasm] | several | - | - | -
cellobiose transport via PEPPyr PTS, periplasmatic | cellobiose [periplasm] + Phosphoenolpyruvate [cytoplasm] -> 6-Phospho-beta-D-glucosyl-(1,4)-D-glucose [cytoplasm] + Pyruvate [cytoplasm] | several | - | - | -
L-cysteinylglycine diffusion extracellular to periplasm | L-cysteinylglycine [extracellular] <-> L-cysteinylglycine [periplasm] | several | - | - | -
L-cysteinylglycine transport via ABC system, periplasmatic | ATP [cytoplasm] + L-cysteinylglycine [periplasm] + H2O [cytoplasm] -> ADP [cytoplasm] + L-cysteinylglycine [cytoplasm] + H+ [cytoplasm] + phosphate [cytoplasm] | several | - | - | -
Chloramphenicol diffusion extracellular to periplasm | Chloramphenicol [extracellular] <-> Chloramphenicol [periplasm] | several | - | - | -
Cholate diffusion extracellular to periplasm | Cholate [extracellular] <-> Cholate [periplasm] | several | - | - | -
Choline diffusion extracellular to periplasm | Choline [extracellular] <-> Choline [periplasm] | several | - | - | -
choline transport via proton symport, reversible, periplasmatic | Choline [periplasm] + H+ [periplasm] <-> Choline [cytoplasm] + H+ [cytoplasm] | several | - | - | -
Citrate diffusion extracellular to periplasm | Citrate [extracellular] <-> Citrate [periplasm] | several | - | - | -
citrate transport in via proton symport, periplasmatic | Citrate [periplasm] + H+ [periplasm] -> Citrate [cytoplasm] + H+ [cytoplasm] | several | - | - | -
iron (III) dicitrate transport via ABC system, periplasmatic | ATP [cytoplasm] + 2 Citrate [periplasm] + Fe3+ [periplasm] + H2O [cytoplasm] -> ADP [cytoplasm] + 2 Citrate [cytoplasm] + Fe3+ [cytoplasm] + H+ [cytoplasm] + phosphate [cytoplasm] | several | - | - | -
Chloride diffusion extracellular to periplasm | Chloride [extracellular] <-> Chloride [periplasm] | several | - | - | -
Major Facilitator(MFS) TCDB:2.A.1.14.6, periplasmatic | Chloride [periplasm] <-> Chloride [cytoplasm] | several | - | - | -
carbon dioxide diffusion extracellular to periplasm | CO2 [extracellular] <-> CO2 [periplasm] | several | - | - | -
CO2 Transporter via Diffusion, periplasmatic | CO2 [periplasm] <-> CO2 [cytoplasm] | several | - | - | -
Co2+ diffusion extracellular to periplasm | Co2+ [extracellular] <-> Co2+ [periplasm] | several | - | - | -
cobalt transport in/out via permease (no H+), periplasmatic | Co2+ [cytoplasm] <-> Co2+ [periplasm] | several | - | - | -
cytosine diffusion extracellular to periplasm | cytosine [extracellular] <-> cytosine [periplasm] | several | - | - | -
cytosine transport in via proton symport, periplasmatic | cytosine [periplasm] + H+ [periplasm] -> cytosine [cytoplasm] + H+ [cytoplasm] | several | - | - | -
Cu2+ diffusion extracellular to periplasm | Cu2+ [extracellular] <-> Cu2+ [periplasm] | several | - | - | -
Copper transport via ABC system, periplasmatic | ATP [cytoplasm] + Cu2+ [periplasm] + H2O [cytoplasm] -> ADP [cytoplasm] + Cu2+ [cytoplasm] + H+ [cytoplasm] + phosphate [cytoplasm] | several | - | - | -
Copper export via ATPase, periplasmatic | ATP [cytoplasm] + Cu2+ [cytoplasm] + H2O [cytoplasm] -> ADP [cytoplasm] + Cu2+ [periplasm] + H+ [cytoplasm] + phosphate [cytoplasm] | several | - | - | -
Cytidine diffusion extracellular to periplasm | Cytidine [extracellular] <-> Cytidine [periplasm] | several | - | - | -
Cytidine Transport in via Proton Symport, Reversible, periplasmatic | Cytidine [periplasm] + H+ [periplasm] <-> Cytidine [cytoplasm] + H+ [cytoplasm] | several | - | - | -
Clonazepam diffusion extracellular to periplasm | Clonazepam [extracellular] <-> Clonazepam [periplasm] | several | - | - | -
diacetyl transport out via proton antiport, periplasmatic | Diacetyl [cytoplasm] + H+ [periplasm] -> Diacetyl [periplasm] + H+ [cytoplasm] | several | - | - | -
Diacetyl diffusion extracellular to periplasm | Diacetyl [extracellular] <-> Diacetyl [periplasm] | several | - | - | -
2-deoxyadenosine diffusion extracellular to periplasm | 2-deoxyadenosine [extracellular] <-> 2-deoxyadenosine [periplasm] | several | - | - | -
deoxyadenosine transport in via proton symport reversible, periplasmatic | 2-deoxyadenosine [periplasm] + H+ [periplasm] <-> 2-deoxyadenosine [cytoplasm] + H+ [cytoplasm] | several | - | - | -
deoxycholic acid diffusion extracellular to periplasm | deoxycholic acid [extracellular] <-> deoxycholic acid [periplasm] | several | - | - | -
Deoxycytidine diffusion extracellular to periplasm | Deoxycytidine [extracellular] <-> Deoxycytidine [periplasm] | several | - | - | -
deoxycytidine transport in via proton symport reversible, periplasmatic | Deoxycytidine [periplasm] + H+ [periplasm] <-> Deoxycytidine [cytoplasm] + H+ [cytoplasm] | several | - | - | -
Gemcitabine diffusion extracellular to periplasm | Gemcitabine [extracellular] <-> Gemcitabine [periplasm] | several | - | - | -
Cytidine Deaminase (Gemcitabine), periplasmatic | Gemcitabine + H2O + H+ -> 2,2-Difluorodeoxyuridine + Ammonium | periplasm | - | - | -
2,2-Difluorodeoxyuridine diffusion extracellular to periplasm | 2,2-Difluorodeoxyuridine [extracellular] <-> 2,2-Difluorodeoxyuridine [periplasm] | several | - | - | -
glycochenodeoxycholate diffusion extracellular to periplasm | glycochenodeoxycholate [extracellular] <-> glycochenodeoxycholate [periplasm] | several | - | - | -
Deoxyguanosine diffusion extracellular to periplasm | Deoxyguanosine [extracellular] <-> Deoxyguanosine [periplasm] | several | - | - | -
deoxyguanosine transport in via proton symport, periplasmatic | Deoxyguanosine [periplasm] + H+ [periplasm] -> Deoxyguanosine [cytoplasm] + H+ [cytoplasm] | several | - | - | -
2,3-dihydroxicinnamic acid diffusion extracellular to periplasm | 2,3-dihydroxicinnamic acid [extracellular] <-> 2,3-dihydroxicinnamic acid [periplasm] | several | - | - | -
2,3-dihydroxicinnamic acid transport in via proton symport reversible, periplasmatic | 2,3-dihydroxicinnamic acid [periplasm] + H+ [periplasm] <-> 2,3-dihydroxicinnamic acid [cytoplasm] + H+ [cytoplasm] | several | - | - | -
3-(2,3-Dihydroxyphenyl)propanoate diffusion extracellular to periplasm | 3-(2,3-Dihydroxyphenyl)propanoate [extracellular] <-> 3-(2,3-Dihydroxyphenyl)propanoate [periplasm] | several | - | - | -
3-(2,3-Dihydroxyphenyl)propanoate transport in via proton symport reversible, periplasmatic | 3-(2,3-Dihydroxyphenyl)propanoate [periplasm] + H+ [periplasm] <-> 3-(2,3-Dihydroxyphenyl)propanoate [cytoplasm] + H+ [cytoplasm] | several | - | - | -
Deoxyinosine diffusion extracellular to periplasm | Deoxyinosine [extracellular] <-> Deoxyinosine [periplasm] | several | - | - | -
deoxyinosine transport in via proton symport, periplasmatic | Deoxyinosine [periplasm] + H+ [periplasm] -> Deoxyinosine [cytoplasm] + H+ [cytoplasm] | several | - | - | -
2-deoxy-D-ribose diffusion extracellular to periplasm | 2-deoxy-D-ribose [extracellular] <-> 2-deoxy-D-ribose [periplasm] | several | - | - | -
Deoxyribose transport via ABC system, periplasmatic | ATP [cytoplasm] + 2-deoxy-D-ribose [periplasm] + H2O [cytoplasm] -> ADP [cytoplasm] + 2-deoxy-D-ribose [cytoplasm] + H+ [cytoplasm] + phosphate [cytoplasm] | several | - | - | -
Deoxyuridine diffusion extracellular to periplasm | Deoxyuridine [extracellular] <-> Deoxyuridine [periplasm] | several | - | - | -
deoxyuridine transport in via proton symport, periplasmatic | Deoxyuridine [periplasm] + H+ [periplasm] -> Deoxyuridine [cytoplasm] + H+ [cytoplasm] | several | - | - | -